Model Exported from COBRA Toolbox (emilpaulitz/PCM): MetaCyc:neoxanthin biosynthesis
Organism: an organism or community that the file does not name
6 reactions and 2 genes.

1. violaxanthin-neoxanthin isomerase (epoxide-opening), EC 5.3.99.9
   Violaxanthin + 0.448197 prot_standard -> neoxanthin  (chloroplast)

2. violaxanthin-neoxanthin isomerase (epoxide-opening) (reversible), EC 5.3.99.9
   neoxanthin + 0.448197 prot_standard -> Violaxanthin  (chloroplast)

3. rxn04758, EC 1.14.15.24
   neoxanthin + 18.0239 prot_G01009 -> 9'-cis-Neoxanthin  (chloroplast)
   Genes: ATAre_1_4G32330

4. R06949 (reversible), EC 1.14.15.24
   9'-cis-Neoxanthin + 18.0239 prot_G01009 -> neoxanthin  (chloroplast)
   Genes: ATAre_1_4G32330

5. rxn04758, EC 1.14.15.24
   neoxanthin + 0.413343 prot_G01399 -> 9'-cis-Neoxanthin  (chloroplast)
   Genes: ATAre_1_5G50510

6. R06949 (reversible), EC 1.14.15.24
   9'-cis-Neoxanthin + 0.413343 prot_G01399 -> neoxanthin  (chloroplast)
   Genes: ATAre_1_5G50510